Beta oxidation of even-chain fatty acids (mitochondrial) in Homo sapiens (part 2 of 2)
Subsystem of ecModel_batch (SysBioChalmers/EnzymeConstrained_humanModels), a genome-scale metabolic model of Homo sapiens. It holds 340 reactions and 13 genes.

172. (No11)
   2.8637e-08 prot_Q9H845 [extracellular] + pmet_HMR_3416 [mitochondria] -> 11 acetyl-CoA [mitochondria] + 9 FADH2 [mitochondria] + 10 H+ [mitochondria] + 10 NADH [mitochondria]
   Genes: ACAD9

173. (arm)
   (7Z,10Z,13Z,16Z)-docosatetraenoyl-CoA + 10 CoA + 6 FAD + 10 H2O + 10 NAD+ -> pmet_HMR_3421  (mitochondria)
   Genes: ACAA1 or HSD17B10 or ACADVL or HADHA or ACADL or ACADM or ECHS1 or HADHB or HADH or ACAA2 or ACAD9

174. (No1)
   1.8769e-05 prot_P09110 [extracellular] + pmet_HMR_3421 [mitochondria] -> 11 acetyl-CoA [mitochondria] + 6 FADH2 [mitochondria] + 10 H+ [mitochondria] + 10 NADH [mitochondria]
   Genes: ACAA1

175. (No2)
   1.5288e-06 prot_Q99714 [extracellular] + pmet_HMR_3421 [mitochondria] -> 11 acetyl-CoA [mitochondria] + 6 FADH2 [mitochondria] + 10 H+ [mitochondria] + 10 NADH [mitochondria]
   Genes: HSD17B10

176. (No3)
   6.825e-06 prot_P49748 [extracellular] + pmet_HMR_3421 [mitochondria] -> 11 acetyl-CoA [mitochondria] + 6 FADH2 [mitochondria] + 10 H+ [mitochondria] + 10 NADH [mitochondria]
   Genes: ACADVL

177. (No4)
   2.3837e-06 prot_P40939 [extracellular] + pmet_HMR_3421 [mitochondria] -> 11 acetyl-CoA [mitochondria] + 6 FADH2 [mitochondria] + 10 H+ [mitochondria] + 10 NADH [mitochondria]
   Genes: HADHA

178. (No5)
   0.00012346 prot_P28330 [extracellular] + pmet_HMR_3421 [mitochondria] -> 11 acetyl-CoA [mitochondria] + 6 FADH2 [mitochondria] + 10 H+ [mitochondria] + 10 NADH [mitochondria]
   Genes: ACADL

179. (No6)
   1.4468e-05 prot_P11310 [extracellular] + pmet_HMR_3421 [mitochondria] -> 11 acetyl-CoA [mitochondria] + 6 FADH2 [mitochondria] + 10 H+ [mitochondria] + 10 NADH [mitochondria]
   Genes: ACADM

180. (No7)
   4.9017e-08 prot_P30084 [extracellular] + pmet_HMR_3421 [mitochondria] -> 11 acetyl-CoA [mitochondria] + 6 FADH2 [mitochondria] + 10 H+ [mitochondria] + 10 NADH [mitochondria]
   Genes: ECHS1

181. (No8)
   1.8769e-05 prot_P55084 [extracellular] + pmet_HMR_3421 [mitochondria] -> 11 acetyl-CoA [mitochondria] + 6 FADH2 [mitochondria] + 10 H+ [mitochondria] + 10 NADH [mitochondria]
   Genes: HADHB

182. (No9)
   1.5288e-06 prot_Q16836 [extracellular] + pmet_HMR_3421 [mitochondria] -> 11 acetyl-CoA [mitochondria] + 6 FADH2 [mitochondria] + 10 H+ [mitochondria] + 10 NADH [mitochondria]
   Genes: HADH

183. (No10)
   1.8769e-05 prot_P42765 [extracellular] + pmet_HMR_3421 [mitochondria] -> 11 acetyl-CoA [mitochondria] + 6 FADH2 [mitochondria] + 10 H+ [mitochondria] + 10 NADH [mitochondria]
   Genes: ACAA2

184. (No11)
   2.8637e-08 prot_Q9H845 [extracellular] + pmet_HMR_3421 [mitochondria] -> 11 acetyl-CoA [mitochondria] + 6 FADH2 [mitochondria] + 10 H+ [mitochondria] + 10 NADH [mitochondria]
   Genes: ACAD9

185. (arm)
   (4Z,7Z,10Z,13Z,16Z)-docosapentaenoyl-CoA + 10 CoA + 5 FAD + 10 H2O + 10 NAD+ -> pmet_HMR_3422  (mitochondria)
   Genes: ACAA1 or HSD17B10 or ACADVL or HADHA or ACADL or ACADM or ECHS1 or HADHB or HADH or ACAA2 or ACAD9

186. (No1)
   1.8769e-05 prot_P09110 [extracellular] + pmet_HMR_3422 [mitochondria] -> 11 acetyl-CoA [mitochondria] + 5 FADH2 [mitochondria] + 10 H+ [mitochondria] + 10 NADH [mitochondria]
   Genes: ACAA1

187. (No2)
   1.5288e-06 prot_Q99714 [extracellular] + pmet_HMR_3422 [mitochondria] -> 11 acetyl-CoA [mitochondria] + 5 FADH2 [mitochondria] + 10 H+ [mitochondria] + 10 NADH [mitochondria]
   Genes: HSD17B10

188. (No3)
   6.825e-06 prot_P49748 [extracellular] + pmet_HMR_3422 [mitochondria] -> 11 acetyl-CoA [mitochondria] + 5 FADH2 [mitochondria] + 10 H+ [mitochondria] + 10 NADH [mitochondria]
   Genes: ACADVL

189. (No4)
   2.3837e-06 prot_P40939 [extracellular] + pmet_HMR_3422 [mitochondria] -> 11 acetyl-CoA [mitochondria] + 5 FADH2 [mitochondria] + 10 H+ [mitochondria] + 10 NADH [mitochondria]
   Genes: HADHA

190. (No5)
   0.00012346 prot_P28330 [extracellular] + pmet_HMR_3422 [mitochondria] -> 11 acetyl-CoA [mitochondria] + 5 FADH2 [mitochondria] + 10 H+ [mitochondria] + 10 NADH [mitochondria]
   Genes: ACADL

191. (No6)
   1.4468e-05 prot_P11310 [extracellular] + pmet_HMR_3422 [mitochondria] -> 11 acetyl-CoA [mitochondria] + 5 FADH2 [mitochondria] + 10 H+ [mitochondria] + 10 NADH [mitochondria]
   Genes: ACADM

192. (No7)
   4.9017e-08 prot_P30084 [extracellular] + pmet_HMR_3422 [mitochondria] -> 11 acetyl-CoA [mitochondria] + 5 FADH2 [mitochondria] + 10 H+ [mitochondria] + 10 NADH [mitochondria]
   Genes: ECHS1

193. (No8)
   1.8769e-05 prot_P55084 [extracellular] + pmet_HMR_3422 [mitochondria] -> 11 acetyl-CoA [mitochondria] + 5 FADH2 [mitochondria] + 10 H+ [mitochondria] + 10 NADH [mitochondria]
   Genes: HADHB

194. (No9)
   1.5288e-06 prot_Q16836 [extracellular] + pmet_HMR_3422 [mitochondria] -> 11 acetyl-CoA [mitochondria] + 5 FADH2 [mitochondria] + 10 H+ [mitochondria] + 10 NADH [mitochondria]
   Genes: HADH

195. (No10)
   1.8769e-05 prot_P42765 [extracellular] + pmet_HMR_3422 [mitochondria] -> 11 acetyl-CoA [mitochondria] + 5 FADH2 [mitochondria] + 10 H+ [mitochondria] + 10 NADH [mitochondria]
   Genes: ACAA2

196. (No11)
   2.8637e-08 prot_Q9H845 [extracellular] + pmet_HMR_3422 [mitochondria] -> 11 acetyl-CoA [mitochondria] + 5 FADH2 [mitochondria] + 10 H+ [mitochondria] + 10 NADH [mitochondria]
   Genes: ACAD9

197. (arm)
   (11Z,14Z)-eicosadienoyl-CoA + 9 CoA + 7 FAD + 9 H2O + 9 NAD+ -> pmet_HMR_3423  (mitochondria)
   Genes: ACAA1 or HSD17B10 or ACADVL or HADHA or ACADL or ACADM or ECHS1 or HADHB or HADH or ACAA2 or ACAD9

198. (No1)
   1.8769e-05 prot_P09110 [extracellular] + pmet_HMR_3423 [mitochondria] -> 10 acetyl-CoA [mitochondria] + 7 FADH2 [mitochondria] + 9 H+ [mitochondria] + 9 NADH [mitochondria]
   Genes: ACAA1

199. (No2)
   1.3759e-06 prot_Q99714 [extracellular] + pmet_HMR_3423 [mitochondria] -> 10 acetyl-CoA [mitochondria] + 7 FADH2 [mitochondria] + 9 H+ [mitochondria] + 9 NADH [mitochondria]
   Genes: HSD17B10

200. (No3)
   6.825e-06 prot_P49748 [extracellular] + pmet_HMR_3423 [mitochondria] -> 10 acetyl-CoA [mitochondria] + 7 FADH2 [mitochondria] + 9 H+ [mitochondria] + 9 NADH [mitochondria]
   Genes: ACADVL

201. (No4)
   2.3837e-06 prot_P40939 [extracellular] + pmet_HMR_3423 [mitochondria] -> 10 acetyl-CoA [mitochondria] + 7 FADH2 [mitochondria] + 9 H+ [mitochondria] + 9 NADH [mitochondria]
   Genes: HADHA

202. (No5)
   0.00012346 prot_P28330 [extracellular] + pmet_HMR_3423 [mitochondria] -> 10 acetyl-CoA [mitochondria] + 7 FADH2 [mitochondria] + 9 H+ [mitochondria] + 9 NADH [mitochondria]
   Genes: ACADL

203. (No6)
   1.4468e-05 prot_P11310 [extracellular] + pmet_HMR_3423 [mitochondria] -> 10 acetyl-CoA [mitochondria] + 7 FADH2 [mitochondria] + 9 H+ [mitochondria] + 9 NADH [mitochondria]
   Genes: ACADM

204. (No7)
   4.9017e-08 prot_P30084 [extracellular] + pmet_HMR_3423 [mitochondria] -> 10 acetyl-CoA [mitochondria] + 7 FADH2 [mitochondria] + 9 H+ [mitochondria] + 9 NADH [mitochondria]
   Genes: ECHS1

205. (No8)
   1.8769e-05 prot_P55084 [extracellular] + pmet_HMR_3423 [mitochondria] -> 10 acetyl-CoA [mitochondria] + 7 FADH2 [mitochondria] + 9 H+ [mitochondria] + 9 NADH [mitochondria]
   Genes: HADHB

206. (No9)
   1.3759e-06 prot_Q16836 [extracellular] + pmet_HMR_3423 [mitochondria] -> 10 acetyl-CoA [mitochondria] + 7 FADH2 [mitochondria] + 9 H+ [mitochondria] + 9 NADH [mitochondria]
   Genes: HADH

207. (No10)
   1.8769e-05 prot_P42765 [extracellular] + pmet_HMR_3423 [mitochondria] -> 10 acetyl-CoA [mitochondria] + 7 FADH2 [mitochondria] + 9 H+ [mitochondria] + 9 NADH [mitochondria]
   Genes: ACAA2

208. (No11)
   2.8637e-08 prot_Q9H845 [extracellular] + pmet_HMR_3423 [mitochondria] -> 10 acetyl-CoA [mitochondria] + 7 FADH2 [mitochondria] + 9 H+ [mitochondria] + 9 NADH [mitochondria]
   Genes: ACAD9

209. (arm)
   (13Z,16Z)-docosadienoyl-CoA + 10 CoA + 8 FAD + 10 H2O + 10 NAD+ -> pmet_HMR_3424  (mitochondria)
   Genes: ACAA1 or HSD17B10 or ACADVL or HADHA or ACADL or ACADM or ECHS1 or HADHB or HADH or ACAA2 or ACAD9

210. (No1)
   1.8769e-05 prot_P09110 [extracellular] + pmet_HMR_3424 [mitochondria] -> 11 acetyl-CoA [mitochondria] + 8 FADH2 [mitochondria] + 10 H+ [mitochondria] + 10 NADH [mitochondria]
   Genes: ACAA1

211. (No2)
   1.5288e-06 prot_Q99714 [extracellular] + pmet_HMR_3424 [mitochondria] -> 11 acetyl-CoA [mitochondria] + 8 FADH2 [mitochondria] + 10 H+ [mitochondria] + 10 NADH [mitochondria]
   Genes: HSD17B10

212. (No3)
   6.825e-06 prot_P49748 [extracellular] + pmet_HMR_3424 [mitochondria] -> 11 acetyl-CoA [mitochondria] + 8 FADH2 [mitochondria] + 10 H+ [mitochondria] + 10 NADH [mitochondria]
   Genes: ACADVL

213. (No4)
   2.3837e-06 prot_P40939 [extracellular] + pmet_HMR_3424 [mitochondria] -> 11 acetyl-CoA [mitochondria] + 8 FADH2 [mitochondria] + 10 H+ [mitochondria] + 10 NADH [mitochondria]
   Genes: HADHA

214. (No5)
   0.00012346 prot_P28330 [extracellular] + pmet_HMR_3424 [mitochondria] -> 11 acetyl-CoA [mitochondria] + 8 FADH2 [mitochondria] + 10 H+ [mitochondria] + 10 NADH [mitochondria]
   Genes: ACADL

215. (No6)
   1.4468e-05 prot_P11310 [extracellular] + pmet_HMR_3424 [mitochondria] -> 11 acetyl-CoA [mitochondria] + 8 FADH2 [mitochondria] + 10 H+ [mitochondria] + 10 NADH [mitochondria]
   Genes: ACADM

216. (No7)
   4.9017e-08 prot_P30084 [extracellular] + pmet_HMR_3424 [mitochondria] -> 11 acetyl-CoA [mitochondria] + 8 FADH2 [mitochondria] + 10 H+ [mitochondria] + 10 NADH [mitochondria]
   Genes: ECHS1

217. (No8)
   1.8769e-05 prot_P55084 [extracellular] + pmet_HMR_3424 [mitochondria] -> 11 acetyl-CoA [mitochondria] + 8 FADH2 [mitochondria] + 10 H+ [mitochondria] + 10 NADH [mitochondria]
   Genes: HADHB

218. (No9)
   1.5288e-06 prot_Q16836 [extracellular] + pmet_HMR_3424 [mitochondria] -> 11 acetyl-CoA [mitochondria] + 8 FADH2 [mitochondria] + 10 H+ [mitochondria] + 10 NADH [mitochondria]
   Genes: HADH

219. (No10)
   1.8769e-05 prot_P42765 [extracellular] + pmet_HMR_3424 [mitochondria] -> 11 acetyl-CoA [mitochondria] + 8 FADH2 [mitochondria] + 10 H+ [mitochondria] + 10 NADH [mitochondria]
   Genes: ACAA2

220. (No11)
   2.8637e-08 prot_Q9H845 [extracellular] + pmet_HMR_3424 [mitochondria] -> 11 acetyl-CoA [mitochondria] + 8 FADH2 [mitochondria] + 10 H+ [mitochondria] + 10 NADH [mitochondria]
   Genes: ACAD9

221. (arm)
   10,13,16-docosatrienoyl-CoA + 10 CoA + 7 FAD + 10 H2O + 10 NAD+ -> pmet_HMR_3425  (mitochondria)
   Genes: ACAA1 or HSD17B10 or ACADVL or HADHA or ACADL or ACADM or ECHS1 or HADHB or HADH or ACAA2 or ACAD9

222. (No1)
   1.8769e-05 prot_P09110 [extracellular] + pmet_HMR_3425 [mitochondria] -> 11 acetyl-CoA [mitochondria] + 7 FADH2 [mitochondria] + 10 H+ [mitochondria] + 10 NADH [mitochondria]
   Genes: ACAA1

223. (No2)
   1.5288e-06 prot_Q99714 [extracellular] + pmet_HMR_3425 [mitochondria] -> 11 acetyl-CoA [mitochondria] + 7 FADH2 [mitochondria] + 10 H+ [mitochondria] + 10 NADH [mitochondria]
   Genes: HSD17B10

224. (No3)
   6.825e-06 prot_P49748 [extracellular] + pmet_HMR_3425 [mitochondria] -> 11 acetyl-CoA [mitochondria] + 7 FADH2 [mitochondria] + 10 H+ [mitochondria] + 10 NADH [mitochondria]
   Genes: ACADVL

225. (No4)
   2.3837e-06 prot_P40939 [extracellular] + pmet_HMR_3425 [mitochondria] -> 11 acetyl-CoA [mitochondria] + 7 FADH2 [mitochondria] + 10 H+ [mitochondria] + 10 NADH [mitochondria]
   Genes: HADHA

226. (No5)
   0.00012346 prot_P28330 [extracellular] + pmet_HMR_3425 [mitochondria] -> 11 acetyl-CoA [mitochondria] + 7 FADH2 [mitochondria] + 10 H+ [mitochondria] + 10 NADH [mitochondria]
   Genes: ACADL

227. (No6)
   1.4468e-05 prot_P11310 [extracellular] + pmet_HMR_3425 [mitochondria] -> 11 acetyl-CoA [mitochondria] + 7 FADH2 [mitochondria] + 10 H+ [mitochondria] + 10 NADH [mitochondria]
   Genes: ACADM

228. (No7)
   4.9017e-08 prot_P30084 [extracellular] + pmet_HMR_3425 [mitochondria] -> 11 acetyl-CoA [mitochondria] + 7 FADH2 [mitochondria] + 10 H+ [mitochondria] + 10 NADH [mitochondria]
   Genes: ECHS1

229. (No8)
   1.8769e-05 prot_P55084 [extracellular] + pmet_HMR_3425 [mitochondria] -> 11 acetyl-CoA [mitochondria] + 7 FADH2 [mitochondria] + 10 H+ [mitochondria] + 10 NADH [mitochondria]
   Genes: HADHB

230. (No9)
   1.5288e-06 prot_Q16836 [extracellular] + pmet_HMR_3425 [mitochondria] -> 11 acetyl-CoA [mitochondria] + 7 FADH2 [mitochondria] + 10 H+ [mitochondria] + 10 NADH [mitochondria]
   Genes: HADH

231. (No10)
   1.8769e-05 prot_P42765 [extracellular] + pmet_HMR_3425 [mitochondria] -> 11 acetyl-CoA [mitochondria] + 7 FADH2 [mitochondria] + 10 H+ [mitochondria] + 10 NADH [mitochondria]
   Genes: ACAA2

232. (No11)
   2.8637e-08 prot_Q9H845 [extracellular] + pmet_HMR_3425 [mitochondria] -> 11 acetyl-CoA [mitochondria] + 7 FADH2 [mitochondria] + 10 H+ [mitochondria] + 10 NADH [mitochondria]
   Genes: ACAD9

233. (arm)
   8 CoA + 5 FAD + 8 H2O + linolenoyl-CoA + 8 NAD+ -> pmet_HMR_3426  (mitochondria)
   Genes: ACAA1 or HSD17B10 or ACADVL or HADHA or ACADL or ACADM or ECHS1 or HADHB or HADH or ACAA2 or ACAD9

234. (No1)
   1.8769e-05 prot_P09110 [extracellular] + pmet_HMR_3426 [mitochondria] -> 9 acetyl-CoA [mitochondria] + 5 FADH2 [mitochondria] + 8 H+ [mitochondria] + 8 NADH [mitochondria]
   Genes: ACAA1

235. (No2)
   1.223e-06 prot_Q99714 [extracellular] + pmet_HMR_3426 [mitochondria] -> 9 acetyl-CoA [mitochondria] + 5 FADH2 [mitochondria] + 8 H+ [mitochondria] + 8 NADH [mitochondria]
   Genes: HSD17B10

236. (No3)
   6.825e-06 prot_P49748 [extracellular] + pmet_HMR_3426 [mitochondria] -> 9 acetyl-CoA [mitochondria] + 5 FADH2 [mitochondria] + 8 H+ [mitochondria] + 8 NADH [mitochondria]
   Genes: ACADVL

237. (No4)
   2.3837e-06 prot_P40939 [extracellular] + pmet_HMR_3426 [mitochondria] -> 9 acetyl-CoA [mitochondria] + 5 FADH2 [mitochondria] + 8 H+ [mitochondria] + 8 NADH [mitochondria]
   Genes: HADHA

238. (No5)
   0.00012346 prot_P28330 [extracellular] + pmet_HMR_3426 [mitochondria] -> 9 acetyl-CoA [mitochondria] + 5 FADH2 [mitochondria] + 8 H+ [mitochondria] + 8 NADH [mitochondria]
   Genes: ACADL

239. (No6)
   1.4468e-05 prot_P11310 [extracellular] + pmet_HMR_3426 [mitochondria] -> 9 acetyl-CoA [mitochondria] + 5 FADH2 [mitochondria] + 8 H+ [mitochondria] + 8 NADH [mitochondria]
   Genes: ACADM

240. (No7)
   4.9017e-08 prot_P30084 [extracellular] + pmet_HMR_3426 [mitochondria] -> 9 acetyl-CoA [mitochondria] + 5 FADH2 [mitochondria] + 8 H+ [mitochondria] + 8 NADH [mitochondria]
   Genes: ECHS1

241. (No8)
   1.8769e-05 prot_P55084 [extracellular] + pmet_HMR_3426 [mitochondria] -> 9 acetyl-CoA [mitochondria] + 5 FADH2 [mitochondria] + 8 H+ [mitochondria] + 8 NADH [mitochondria]
   Genes: HADHB

242. (No9)
   1.223e-06 prot_Q16836 [extracellular] + pmet_HMR_3426 [mitochondria] -> 9 acetyl-CoA [mitochondria] + 5 FADH2 [mitochondria] + 8 H+ [mitochondria] + 8 NADH [mitochondria]
   Genes: HADH

243. (No10)
   1.8769e-05 prot_P42765 [extracellular] + pmet_HMR_3426 [mitochondria] -> 9 acetyl-CoA [mitochondria] + 5 FADH2 [mitochondria] + 8 H+ [mitochondria] + 8 NADH [mitochondria]
   Genes: ACAA2

244. (No11)
   2.8637e-08 prot_Q9H845 [extracellular] + pmet_HMR_3426 [mitochondria] -> 9 acetyl-CoA [mitochondria] + 5 FADH2 [mitochondria] + 8 H+ [mitochondria] + 8 NADH [mitochondria]
   Genes: ACAD9

245. (arm)
   (6Z,9Z,12Z,15Z)-octadecatetraenoyl-CoA + 8 CoA + 4 FAD + 8 H2O + 8 NAD+ -> pmet_HMR_9719  (mitochondria)
   Genes: ACAA1 or HSD17B10 or ACADVL or HADHA or ACADL or ACADM or ECHS1 or HADHB or HADH or ACAA2 or ACAD9

246. (No1)
   1.8769e-05 prot_P09110 [extracellular] + pmet_HMR_9719 [mitochondria] -> 9 acetyl-CoA [mitochondria] + 4 FADH2 [mitochondria] + 8 H+ [mitochondria] + 8 NADH [mitochondria]
   Genes: ACAA1

247. (No2)
   1.223e-06 prot_Q99714 [extracellular] + pmet_HMR_9719 [mitochondria] -> 9 acetyl-CoA [mitochondria] + 4 FADH2 [mitochondria] + 8 H+ [mitochondria] + 8 NADH [mitochondria]
   Genes: HSD17B10

248. (No3)
   6.825e-06 prot_P49748 [extracellular] + pmet_HMR_9719 [mitochondria] -> 9 acetyl-CoA [mitochondria] + 4 FADH2 [mitochondria] + 8 H+ [mitochondria] + 8 NADH [mitochondria]
   Genes: ACADVL

249. (No4)
   2.3837e-06 prot_P40939 [extracellular] + pmet_HMR_9719 [mitochondria] -> 9 acetyl-CoA [mitochondria] + 4 FADH2 [mitochondria] + 8 H+ [mitochondria] + 8 NADH [mitochondria]
   Genes: HADHA

250. (No5)
   0.00012346 prot_P28330 [extracellular] + pmet_HMR_9719 [mitochondria] -> 9 acetyl-CoA [mitochondria] + 4 FADH2 [mitochondria] + 8 H+ [mitochondria] + 8 NADH [mitochondria]
   Genes: ACADL

251. (No6)
   1.4468e-05 prot_P11310 [extracellular] + pmet_HMR_9719 [mitochondria] -> 9 acetyl-CoA [mitochondria] + 4 FADH2 [mitochondria] + 8 H+ [mitochondria] + 8 NADH [mitochondria]
   Genes: ACADM

252. (No7)
   4.9017e-08 prot_P30084 [extracellular] + pmet_HMR_9719 [mitochondria] -> 9 acetyl-CoA [mitochondria] + 4 FADH2 [mitochondria] + 8 H+ [mitochondria] + 8 NADH [mitochondria]
   Genes: ECHS1

253. (No8)
   1.8769e-05 prot_P55084 [extracellular] + pmet_HMR_9719 [mitochondria] -> 9 acetyl-CoA [mitochondria] + 4 FADH2 [mitochondria] + 8 H+ [mitochondria] + 8 NADH [mitochondria]
   Genes: HADHB

254. (No9)
   1.223e-06 prot_Q16836 [extracellular] + pmet_HMR_9719 [mitochondria] -> 9 acetyl-CoA [mitochondria] + 4 FADH2 [mitochondria] + 8 H+ [mitochondria] + 8 NADH [mitochondria]
   Genes: HADH

255. (No10)
   1.8769e-05 prot_P42765 [extracellular] + pmet_HMR_9719 [mitochondria] -> 9 acetyl-CoA [mitochondria] + 4 FADH2 [mitochondria] + 8 H+ [mitochondria] + 8 NADH [mitochondria]
   Genes: ACAA2

256. (No11)
   2.8637e-08 prot_Q9H845 [extracellular] + pmet_HMR_9719 [mitochondria] -> 9 acetyl-CoA [mitochondria] + 4 FADH2 [mitochondria] + 8 H+ [mitochondria] + 8 NADH [mitochondria]
   Genes: ACAD9

257. (arm)
   (8Z,11Z,14Z,17Z)-eicosatetraenoyl-CoA + 9 CoA + 5 FAD + 9 H2O + 9 NAD+ -> pmet_HMR_3427  (mitochondria)
   Genes: ACAA1 or HSD17B10 or ACADVL or HADHA or ACADL or ACADM or ECHS1 or HADHB or HADH or ACAA2 or ACAD9

258. (No1)
   1.8769e-05 prot_P09110 [extracellular] + pmet_HMR_3427 [mitochondria] -> 10 acetyl-CoA [mitochondria] + 5 FADH2 [mitochondria] + 9 H+ [mitochondria] + 9 NADH [mitochondria]
   Genes: ACAA1

259. (No2)
   1.3759e-06 prot_Q99714 [extracellular] + pmet_HMR_3427 [mitochondria] -> 10 acetyl-CoA [mitochondria] + 5 FADH2 [mitochondria] + 9 H+ [mitochondria] + 9 NADH [mitochondria]
   Genes: HSD17B10

260. (No3)
   6.825e-06 prot_P49748 [extracellular] + pmet_HMR_3427 [mitochondria] -> 10 acetyl-CoA [mitochondria] + 5 FADH2 [mitochondria] + 9 H+ [mitochondria] + 9 NADH [mitochondria]
   Genes: ACADVL

261. (No4)
   2.3837e-06 prot_P40939 [extracellular] + pmet_HMR_3427 [mitochondria] -> 10 acetyl-CoA [mitochondria] + 5 FADH2 [mitochondria] + 9 H+ [mitochondria] + 9 NADH [mitochondria]
   Genes: HADHA

262. (No5)
   0.00012346 prot_P28330 [extracellular] + pmet_HMR_3427 [mitochondria] -> 10 acetyl-CoA [mitochondria] + 5 FADH2 [mitochondria] + 9 H+ [mitochondria] + 9 NADH [mitochondria]
   Genes: ACADL

263. (No6)
   1.4468e-05 prot_P11310 [extracellular] + pmet_HMR_3427 [mitochondria] -> 10 acetyl-CoA [mitochondria] + 5 FADH2 [mitochondria] + 9 H+ [mitochondria] + 9 NADH [mitochondria]
   Genes: ACADM

264. (No7)
   4.9017e-08 prot_P30084 [extracellular] + pmet_HMR_3427 [mitochondria] -> 10 acetyl-CoA [mitochondria] + 5 FADH2 [mitochondria] + 9 H+ [mitochondria] + 9 NADH [mitochondria]
   Genes: ECHS1

265. (No8)
   1.8769e-05 prot_P55084 [extracellular] + pmet_HMR_3427 [mitochondria] -> 10 acetyl-CoA [mitochondria] + 5 FADH2 [mitochondria] + 9 H+ [mitochondria] + 9 NADH [mitochondria]
   Genes: HADHB

266. (No9)
   1.3759e-06 prot_Q16836 [extracellular] + pmet_HMR_3427 [mitochondria] -> 10 acetyl-CoA [mitochondria] + 5 FADH2 [mitochondria] + 9 H+ [mitochondria] + 9 NADH [mitochondria]
   Genes: HADH

267. (No10)
   1.8769e-05 prot_P42765 [extracellular] + pmet_HMR_3427 [mitochondria] -> 10 acetyl-CoA [mitochondria] + 5 FADH2 [mitochondria] + 9 H+ [mitochondria] + 9 NADH [mitochondria]
   Genes: ACAA2

268. (No11)
   2.8637e-08 prot_Q9H845 [extracellular] + pmet_HMR_3427 [mitochondria] -> 10 acetyl-CoA [mitochondria] + 5 FADH2 [mitochondria] + 9 H+ [mitochondria] + 9 NADH [mitochondria]
   Genes: ACAD9

269. (arm)
   (5Z,8Z,11Z,14Z,17Z)-eicosapentaenoyl-CoA + 9 CoA + 4 FAD + 9 H2O + 9 NAD+ -> pmet_HMR_3428  (mitochondria)
   Genes: ACAA1 or HSD17B10 or ACADVL or HADHA or ACADL or ACADM or ECHS1 or HADHB or HADH or ACAA2 or ACAD9

270. (No1)
   1.8769e-05 prot_P09110 [extracellular] + pmet_HMR_3428 [mitochondria] -> 10 acetyl-CoA [mitochondria] + 4 FADH2 [mitochondria] + 9 H+ [mitochondria] + 9 NADH [mitochondria]
   Genes: ACAA1

271. (No2)
   1.3759e-06 prot_Q99714 [extracellular] + pmet_HMR_3428 [mitochondria] -> 10 acetyl-CoA [mitochondria] + 4 FADH2 [mitochondria] + 9 H+ [mitochondria] + 9 NADH [mitochondria]
   Genes: HSD17B10

272. (No3)
   6.825e-06 prot_P49748 [extracellular] + pmet_HMR_3428 [mitochondria] -> 10 acetyl-CoA [mitochondria] + 4 FADH2 [mitochondria] + 9 H+ [mitochondria] + 9 NADH [mitochondria]
   Genes: ACADVL

273. (No4)
   2.3837e-06 prot_P40939 [extracellular] + pmet_HMR_3428 [mitochondria] -> 10 acetyl-CoA [mitochondria] + 4 FADH2 [mitochondria] + 9 H+ [mitochondria] + 9 NADH [mitochondria]
   Genes: HADHA

274. (No5)
   0.00012346 prot_P28330 [extracellular] + pmet_HMR_3428 [mitochondria] -> 10 acetyl-CoA [mitochondria] + 4 FADH2 [mitochondria] + 9 H+ [mitochondria] + 9 NADH [mitochondria]
   Genes: ACADL

275. (No6)
   1.4468e-05 prot_P11310 [extracellular] + pmet_HMR_3428 [mitochondria] -> 10 acetyl-CoA [mitochondria] + 4 FADH2 [mitochondria] + 9 H+ [mitochondria] + 9 NADH [mitochondria]
   Genes: ACADM

276. (No7)
   4.9017e-08 prot_P30084 [extracellular] + pmet_HMR_3428 [mitochondria] -> 10 acetyl-CoA [mitochondria] + 4 FADH2 [mitochondria] + 9 H+ [mitochondria] + 9 NADH [mitochondria]
   Genes: ECHS1

277. (No8)
   1.8769e-05 prot_P55084 [extracellular] + pmet_HMR_3428 [mitochondria] -> 10 acetyl-CoA [mitochondria] + 4 FADH2 [mitochondria] + 9 H+ [mitochondria] + 9 NADH [mitochondria]
   Genes: HADHB

278. (No9)
   1.3759e-06 prot_Q16836 [extracellular] + pmet_HMR_3428 [mitochondria] -> 10 acetyl-CoA [mitochondria] + 4 FADH2 [mitochondria] + 9 H+ [mitochondria] + 9 NADH [mitochondria]
   Genes: HADH

279. (No10)
   1.8769e-05 prot_P42765 [extracellular] + pmet_HMR_3428 [mitochondria] -> 10 acetyl-CoA [mitochondria] + 4 FADH2 [mitochondria] + 9 H+ [mitochondria] + 9 NADH [mitochondria]
   Genes: ACAA2

280. (No11)
   2.8637e-08 prot_Q9H845 [extracellular] + pmet_HMR_3428 [mitochondria] -> 10 acetyl-CoA [mitochondria] + 4 FADH2 [mitochondria] + 9 H+ [mitochondria] + 9 NADH [mitochondria]
   Genes: ACAD9

281. (arm)
   (7Z,10Z,13Z,16Z,19Z)-docosapentaenoyl-CoA + 10 CoA + 5 FAD + 10 H2O + 10 NAD+ -> pmet_HMR_3429  (mitochondria)
   Genes: ACAA1 or HSD17B10 or ACADVL or HADHA or ACADL or ACADM or ECHS1 or HADHB or HADH or ACAA2 or ACAD9

282. (No1)
   1.8769e-05 prot_P09110 [extracellular] + pmet_HMR_3429 [mitochondria] -> 11 acetyl-CoA [mitochondria] + 5 FADH2 [mitochondria] + 10 H+ [mitochondria] + 10 NADH [mitochondria]
   Genes: ACAA1

283. (No2)
   1.5288e-06 prot_Q99714 [extracellular] + pmet_HMR_3429 [mitochondria] -> 11 acetyl-CoA [mitochondria] + 5 FADH2 [mitochondria] + 10 H+ [mitochondria] + 10 NADH [mitochondria]
   Genes: HSD17B10

284. (No3)
   6.825e-06 prot_P49748 [extracellular] + pmet_HMR_3429 [mitochondria] -> 11 acetyl-CoA [mitochondria] + 5 FADH2 [mitochondria] + 10 H+ [mitochondria] + 10 NADH [mitochondria]
   Genes: ACADVL

285. (No4)
   2.3837e-06 prot_P40939 [extracellular] + pmet_HMR_3429 [mitochondria] -> 11 acetyl-CoA [mitochondria] + 5 FADH2 [mitochondria] + 10 H+ [mitochondria] + 10 NADH [mitochondria]
   Genes: HADHA

286. (No5)
   0.00012346 prot_P28330 [extracellular] + pmet_HMR_3429 [mitochondria] -> 11 acetyl-CoA [mitochondria] + 5 FADH2 [mitochondria] + 10 H+ [mitochondria] + 10 NADH [mitochondria]
   Genes: ACADL

287. (No6)
   1.4468e-05 prot_P11310 [extracellular] + pmet_HMR_3429 [mitochondria] -> 11 acetyl-CoA [mitochondria] + 5 FADH2 [mitochondria] + 10 H+ [mitochondria] + 10 NADH [mitochondria]
   Genes: ACADM

288. (No7)
   4.9017e-08 prot_P30084 [extracellular] + pmet_HMR_3429 [mitochondria] -> 11 acetyl-CoA [mitochondria] + 5 FADH2 [mitochondria] + 10 H+ [mitochondria] + 10 NADH [mitochondria]
   Genes: ECHS1

289. (No8)
   1.8769e-05 prot_P55084 [extracellular] + pmet_HMR_3429 [mitochondria] -> 11 acetyl-CoA [mitochondria] + 5 FADH2 [mitochondria] + 10 H+ [mitochondria] + 10 NADH [mitochondria]
   Genes: HADHB

290. (No9)
   1.5288e-06 prot_Q16836 [extracellular] + pmet_HMR_3429 [mitochondria] -> 11 acetyl-CoA [mitochondria] + 5 FADH2 [mitochondria] + 10 H+ [mitochondria] + 10 NADH [mitochondria]
   Genes: HADH

291. (No10)
   1.8769e-05 prot_P42765 [extracellular] + pmet_HMR_3429 [mitochondria] -> 11 acetyl-CoA [mitochondria] + 5 FADH2 [mitochondria] + 10 H+ [mitochondria] + 10 NADH [mitochondria]
   Genes: ACAA2

292. (No11)
   2.8637e-08 prot_Q9H845 [extracellular] + pmet_HMR_3429 [mitochondria] -> 11 acetyl-CoA [mitochondria] + 5 FADH2 [mitochondria] + 10 H+ [mitochondria] + 10 NADH [mitochondria]
   Genes: ACAD9

293. (arm)
   (4Z,7Z,10Z,13Z,16Z,19Z)-docosahexaenoyl-CoA + 10 CoA + 4 FAD + 10 H2O + 10 NAD+ -> pmet_HMR_3430  (mitochondria)
   Genes: ACAA1 or HSD17B10 or ACADVL or HADHA or ACADL or ACADM or ECHS1 or HADHB or HADH or ACAA2 or ACAD9

294. (No1)
   1.8769e-05 prot_P09110 [extracellular] + pmet_HMR_3430 [mitochondria] -> 11 acetyl-CoA [mitochondria] + 4 FADH2 [mitochondria] + 10 H+ [mitochondria] + 10 NADH [mitochondria]
   Genes: ACAA1

295. (No2)
   1.5288e-06 prot_Q99714 [extracellular] + pmet_HMR_3430 [mitochondria] -> 11 acetyl-CoA [mitochondria] + 4 FADH2 [mitochondria] + 10 H+ [mitochondria] + 10 NADH [mitochondria]
   Genes: HSD17B10

296. (No3)
   6.825e-06 prot_P49748 [extracellular] + pmet_HMR_3430 [mitochondria] -> 11 acetyl-CoA [mitochondria] + 4 FADH2 [mitochondria] + 10 H+ [mitochondria] + 10 NADH [mitochondria]
   Genes: ACADVL

297. (No4)
   2.3837e-06 prot_P40939 [extracellular] + pmet_HMR_3430 [mitochondria] -> 11 acetyl-CoA [mitochondria] + 4 FADH2 [mitochondria] + 10 H+ [mitochondria] + 10 NADH [mitochondria]
   Genes: HADHA

298. (No5)
   0.00012346 prot_P28330 [extracellular] + pmet_HMR_3430 [mitochondria] -> 11 acetyl-CoA [mitochondria] + 4 FADH2 [mitochondria] + 10 H+ [mitochondria] + 10 NADH [mitochondria]
   Genes: ACADL

299. (No6)
   1.4468e-05 prot_P11310 [extracellular] + pmet_HMR_3430 [mitochondria] -> 11 acetyl-CoA [mitochondria] + 4 FADH2 [mitochondria] + 10 H+ [mitochondria] + 10 NADH [mitochondria]
   Genes: ACADM

300. (No7)
   4.9017e-08 prot_P30084 [extracellular] + pmet_HMR_3430 [mitochondria] -> 11 acetyl-CoA [mitochondria] + 4 FADH2 [mitochondria] + 10 H+ [mitochondria] + 10 NADH [mitochondria]
   Genes: ECHS1

301. (No8)
   1.8769e-05 prot_P55084 [extracellular] + pmet_HMR_3430 [mitochondria] -> 11 acetyl-CoA [mitochondria] + 4 FADH2 [mitochondria] + 10 H+ [mitochondria] + 10 NADH [mitochondria]
   Genes: HADHB

302. (No9)
   1.5288e-06 prot_Q16836 [extracellular] + pmet_HMR_3430 [mitochondria] -> 11 acetyl-CoA [mitochondria] + 4 FADH2 [mitochondria] + 10 H+ [mitochondria] + 10 NADH [mitochondria]
   Genes: HADH

303. (No10)
   1.8769e-05 prot_P42765 [extracellular] + pmet_HMR_3430 [mitochondria] -> 11 acetyl-CoA [mitochondria] + 4 FADH2 [mitochondria] + 10 H+ [mitochondria] + 10 NADH [mitochondria]
   Genes: ACAA2

304. (No11)
   2.8637e-08 prot_Q9H845 [extracellular] + pmet_HMR_3430 [mitochondria] -> 11 acetyl-CoA [mitochondria] + 4 FADH2 [mitochondria] + 10 H+ [mitochondria] + 10 NADH [mitochondria]
   Genes: ACAD9

305. (arm)
   (11Z,14Z,17Z)-eicosatrienoyl-CoA + 9 CoA + 6 FAD + 9 H2O + 9 NAD+ -> pmet_HMR_3431  (mitochondria)
   Genes: ACAA1 or HSD17B10 or ACADVL or HADHA or ACADL or ACADM or ECHS1 or HADHB or HADH or ACAA2 or ACAD9

306. (No1)
   1.8769e-05 prot_P09110 [extracellular] + pmet_HMR_3431 [mitochondria] -> 10 acetyl-CoA [mitochondria] + 6 FADH2 [mitochondria] + 9 H+ [mitochondria] + 9 NADH [mitochondria]
   Genes: ACAA1

307. (No2)
   1.3759e-06 prot_Q99714 [extracellular] + pmet_HMR_3431 [mitochondria] -> 10 acetyl-CoA [mitochondria] + 6 FADH2 [mitochondria] + 9 H+ [mitochondria] + 9 NADH [mitochondria]
   Genes: HSD17B10

308. (No3)
   6.825e-06 prot_P49748 [extracellular] + pmet_HMR_3431 [mitochondria] -> 10 acetyl-CoA [mitochondria] + 6 FADH2 [mitochondria] + 9 H+ [mitochondria] + 9 NADH [mitochondria]
   Genes: ACADVL

309. (No4)
   2.3837e-06 prot_P40939 [extracellular] + pmet_HMR_3431 [mitochondria] -> 10 acetyl-CoA [mitochondria] + 6 FADH2 [mitochondria] + 9 H+ [mitochondria] + 9 NADH [mitochondria]
   Genes: HADHA

310. (No5)
   0.00012346 prot_P28330 [extracellular] + pmet_HMR_3431 [mitochondria] -> 10 acetyl-CoA [mitochondria] + 6 FADH2 [mitochondria] + 9 H+ [mitochondria] + 9 NADH [mitochondria]
   Genes: ACADL

311. (No6)
   1.4468e-05 prot_P11310 [extracellular] + pmet_HMR_3431 [mitochondria] -> 10 acetyl-CoA [mitochondria] + 6 FADH2 [mitochondria] + 9 H+ [mitochondria] + 9 NADH [mitochondria]
   Genes: ACADM

312. (No7)
   4.9017e-08 prot_P30084 [extracellular] + pmet_HMR_3431 [mitochondria] -> 10 acetyl-CoA [mitochondria] + 6 FADH2 [mitochondria] + 9 H+ [mitochondria] + 9 NADH [mitochondria]
   Genes: ECHS1

313. (No8)
   1.8769e-05 prot_P55084 [extracellular] + pmet_HMR_3431 [mitochondria] -> 10 acetyl-CoA [mitochondria] + 6 FADH2 [mitochondria] + 9 H+ [mitochondria] + 9 NADH [mitochondria]
   Genes: HADHB

314. (No9)
   1.3759e-06 prot_Q16836 [extracellular] + pmet_HMR_3431 [mitochondria] -> 10 acetyl-CoA [mitochondria] + 6 FADH2 [mitochondria] + 9 H+ [mitochondria] + 9 NADH [mitochondria]
   Genes: HADH

315. (No10)
   1.8769e-05 prot_P42765 [extracellular] + pmet_HMR_3431 [mitochondria] -> 10 acetyl-CoA [mitochondria] + 6 FADH2 [mitochondria] + 9 H+ [mitochondria] + 9 NADH [mitochondria]
   Genes: ACAA2

316. (No11)
   2.8637e-08 prot_Q9H845 [extracellular] + pmet_HMR_3431 [mitochondria] -> 10 acetyl-CoA [mitochondria] + 6 FADH2 [mitochondria] + 9 H+ [mitochondria] + 9 NADH [mitochondria]
   Genes: ACAD9

317. (arm)
   13,16,19-docosatrienoyl-CoA + 10 CoA + 7 FAD + 10 H2O + 10 NAD+ -> pmet_HMR_3432  (mitochondria)
   Genes: ACAA1 or HSD17B10 or ACADVL or HADHA or ACADL or ACADM or ECHS1 or HADHB or HADH or ACAA2 or ACAD9

318. (No1)
   1.8769e-05 prot_P09110 [extracellular] + pmet_HMR_3432 [mitochondria] -> 11 acetyl-CoA [mitochondria] + 7 FADH2 [mitochondria] + 10 H+ [mitochondria] + 10 NADH [mitochondria]
   Genes: ACAA1

319. (No2)
   1.5288e-06 prot_Q99714 [extracellular] + pmet_HMR_3432 [mitochondria] -> 11 acetyl-CoA [mitochondria] + 7 FADH2 [mitochondria] + 10 H+ [mitochondria] + 10 NADH [mitochondria]
   Genes: HSD17B10

320. (No3)
   6.825e-06 prot_P49748 [extracellular] + pmet_HMR_3432 [mitochondria] -> 11 acetyl-CoA [mitochondria] + 7 FADH2 [mitochondria] + 10 H+ [mitochondria] + 10 NADH [mitochondria]
   Genes: ACADVL

321. (No4)
   2.3837e-06 prot_P40939 [extracellular] + pmet_HMR_3432 [mitochondria] -> 11 acetyl-CoA [mitochondria] + 7 FADH2 [mitochondria] + 10 H+ [mitochondria] + 10 NADH [mitochondria]
   Genes: HADHA

322. (No5)
   0.00012346 prot_P28330 [extracellular] + pmet_HMR_3432 [mitochondria] -> 11 acetyl-CoA [mitochondria] + 7 FADH2 [mitochondria] + 10 H+ [mitochondria] + 10 NADH [mitochondria]
   Genes: ACADL

323. (No6)
   1.4468e-05 prot_P11310 [extracellular] + pmet_HMR_3432 [mitochondria] -> 11 acetyl-CoA [mitochondria] + 7 FADH2 [mitochondria] + 10 H+ [mitochondria] + 10 NADH [mitochondria]
   Genes: ACADM

324. (No7)
   4.9017e-08 prot_P30084 [extracellular] + pmet_HMR_3432 [mitochondria] -> 11 acetyl-CoA [mitochondria] + 7 FADH2 [mitochondria] + 10 H+ [mitochondria] + 10 NADH [mitochondria]
   Genes: ECHS1

325. (No8)
   1.8769e-05 prot_P55084 [extracellular] + pmet_HMR_3432 [mitochondria] -> 11 acetyl-CoA [mitochondria] + 7 FADH2 [mitochondria] + 10 H+ [mitochondria] + 10 NADH [mitochondria]
   Genes: HADHB

326. (No9)
   1.5288e-06 prot_Q16836 [extracellular] + pmet_HMR_3432 [mitochondria] -> 11 acetyl-CoA [mitochondria] + 7 FADH2 [mitochondria] + 10 H+ [mitochondria] + 10 NADH [mitochondria]
   Genes: HADH

327. (No10)
   1.8769e-05 prot_P42765 [extracellular] + pmet_HMR_3432 [mitochondria] -> 11 acetyl-CoA [mitochondria] + 7 FADH2 [mitochondria] + 10 H+ [mitochondria] + 10 NADH [mitochondria]
   Genes: ACAA2

328. (No11)
   2.8637e-08 prot_Q9H845 [extracellular] + pmet_HMR_3432 [mitochondria] -> 11 acetyl-CoA [mitochondria] + 7 FADH2 [mitochondria] + 10 H+ [mitochondria] + 10 NADH [mitochondria]
   Genes: ACAD9

329. (arm)
   10,13,16,19-docosatetraenoyl-CoA + 10 CoA + 6 FAD + 10 H2O + 10 NAD+ -> pmet_HMR_3433  (mitochondria)
   Genes: ACAA1 or HSD17B10 or ACADVL or HADHA or ACADL or ACADM or ECHS1 or HADHB or HADH or ACAA2 or ACAD9

330. (No1)
   1.8769e-05 prot_P09110 [extracellular] + pmet_HMR_3433 [mitochondria] -> 11 acetyl-CoA [mitochondria] + 6 FADH2 [mitochondria] + 10 H+ [mitochondria] + 10 NADH [mitochondria]
   Genes: ACAA1

331. (No2)
   1.5288e-06 prot_Q99714 [extracellular] + pmet_HMR_3433 [mitochondria] -> 11 acetyl-CoA [mitochondria] + 6 FADH2 [mitochondria] + 10 H+ [mitochondria] + 10 NADH [mitochondria]
   Genes: HSD17B10

332. (No3)
   6.825e-06 prot_P49748 [extracellular] + pmet_HMR_3433 [mitochondria] -> 11 acetyl-CoA [mitochondria] + 6 FADH2 [mitochondria] + 10 H+ [mitochondria] + 10 NADH [mitochondria]
   Genes: ACADVL

333. (No4)
   2.3837e-06 prot_P40939 [extracellular] + pmet_HMR_3433 [mitochondria] -> 11 acetyl-CoA [mitochondria] + 6 FADH2 [mitochondria] + 10 H+ [mitochondria] + 10 NADH [mitochondria]
   Genes: HADHA

334. (No5)
   0.00012346 prot_P28330 [extracellular] + pmet_HMR_3433 [mitochondria] -> 11 acetyl-CoA [mitochondria] + 6 FADH2 [mitochondria] + 10 H+ [mitochondria] + 10 NADH [mitochondria]
   Genes: ACADL

335. (No6)
   1.4468e-05 prot_P11310 [extracellular] + pmet_HMR_3433 [mitochondria] -> 11 acetyl-CoA [mitochondria] + 6 FADH2 [mitochondria] + 10 H+ [mitochondria] + 10 NADH [mitochondria]
   Genes: ACADM

336. (No7)
   4.9017e-08 prot_P30084 [extracellular] + pmet_HMR_3433 [mitochondria] -> 11 acetyl-CoA [mitochondria] + 6 FADH2 [mitochondria] + 10 H+ [mitochondria] + 10 NADH [mitochondria]
   Genes: ECHS1

337. (No8)
   1.8769e-05 prot_P55084 [extracellular] + pmet_HMR_3433 [mitochondria] -> 11 acetyl-CoA [mitochondria] + 6 FADH2 [mitochondria] + 10 H+ [mitochondria] + 10 NADH [mitochondria]
   Genes: HADHB

338. (No9)
   1.5288e-06 prot_Q16836 [extracellular] + pmet_HMR_3433 [mitochondria] -> 11 acetyl-CoA [mitochondria] + 6 FADH2 [mitochondria] + 10 H+ [mitochondria] + 10 NADH [mitochondria]
   Genes: HADH

339. (No10)
   1.8769e-05 prot_P42765 [extracellular] + pmet_HMR_3433 [mitochondria] -> 11 acetyl-CoA [mitochondria] + 6 FADH2 [mitochondria] + 10 H+ [mitochondria] + 10 NADH [mitochondria]
   Genes: ACAA2

340. (No11)
   2.8637e-08 prot_Q9H845 [extracellular] + pmet_HMR_3433 [mitochondria] -> 11 acetyl-CoA [mitochondria] + 6 FADH2 [mitochondria] + 10 H+ [mitochondria] + 10 NADH [mitochondria]
   Genes: ACAD9